YT_bin_39_pep (JianfengLiu1/Biohydrogen_GEMs_iMeta): Amino Acid Metabolism
Organism: an organism or community that the file does not name
20 reactions and 5 genes.
The model file names no subsystems; reactions are grouped by the subsystem or pathway that their identifiers have in BiGG, VMH, KEGG or MetaCyc, so a group may be only a fragment of its pathway.

- (S)-2-Acetolactate → 2-Oxo-3-hydroxyisovalerate in the cytosol. 2-Acetolactate methylmutase, encoded by YT_bin_39_GM001474.
- (R)-2,3-Dihydroxy-3-methylbutanoate + NADP+ ⇌ 2-Oxo-3-hydroxyisovalerate + H+ + NADPH in the cytosol. (R)-2,3-Dihydroxy-3-methylbutanoate:NADP+ oxidoreductase, encoded by YT_bin_39_GM001474.
- (S)-2-Acetolactate + Thiamine diphosphate ⇌ Hydroxy ethyl Thiamin diphosphate + Pyruvate in the cytosol. Acetolactate synthase (EC 2.2.1.6), no gene assigned.
- Gly asn L + H2O ⇌ L-Asparagine + Glycine in the cytosol. Aminopeptidase, encoded by YT_bin_39_GM000212.
- Gly asp L + H2O ⇌ L-Aspartate + Glycine in the cytosol. Aminopeptidase, encoded by YT_bin_39_GM000212.
- Ala L asp L + H2O ⇌ L-Alanine + L-Aspartate in the cytosol. Aminopeptidase, encoded by YT_bin_39_GM000212.
- H2O + H+ + Met L ala L C8H16N2O3S ⇌ L-Alanine + L-Methionine in the cytosol. Aminopeptidase, encoded by YT_bin_39_GM000212.
- Ala L glu L + H2O ⇌ L-Alanine + L-Glutamate in the cytosol. Aminopeptidase, encoded by YT_bin_39_GM000212.
- Gly glu L + H2O ⇌ L-Glutamate + Glycine in the cytosol. Aminopeptidase, encoded by YT_bin_39_GM000212.
- N2-Acetyl-L-ornithine + L-Glutamate ⇌ N-Acetyl-L-glutamate + Ornithine in the cytosol. Ornithine transacetylase (EC 2.3.1.35), encoded by YT_bin_39_GM000553.
- Gly pro L C7H12N2O3 + H2O → Glycine + H+ + L-Proline in the cytosol. Aminopeptidase, encoded by YT_bin_39_GM000212.
- H2O + Proline-histidine-glutamine tripeptide → L-Glutamate + L-Histidine + L-Proline in the cytosol. Aminopeptidase, encoded by YT_bin_39_GM000212.
- H2O + Serine-glutamine-glycine tripeptide → L-Glutamate + Glycine + L-Serine in the cytosol. Aminopeptidase, encoded by YT_bin_39_GM000212.
- H2O + Adenosine 3',5'-bisphosphate → AMP + Phosphate in the cytosol. 3',5'-bisphosphate nucleotidase, no gene assigned.
- L-Aspartate 4-semialdehyde + H+ + NADPH + Putrescine → Carboxyspermidine + H2O + NADP+ in the cytosol. Carboxyspermidine dehydrogenase (EC 1.5.1.43), no gene assigned.
- Carboxyspermidine + H+ → CO2 + Spermidine in the cytosol. Carboxynorspermidine decarboxylase (EC 4.1.1.96), encoded by YT_bin_39_GM000910.
- LL-2,6-Diaminoheptanedioate + 2-Oxoglutarate → L-Glutamate + H2O + H+ + 2,3,4,5-Tetrahydrodipicolinate in the cytosol. LL-diaminopimelate aminotransferase (EC 2.6.1.83), encoded by YT_bin_39_GM001351.
- S-Adenosyl-L-homocysteine + H+ + 5 Methyltetrahydropteroyltri L glutamate C25H36N8O12 ⇌ S-Adenosyl-L-methionine + Tetrahydropteroyltri L glutamate C24H34N8O12 in the cytosol. 5-methyltetrahydropteroyltriglutamate methyltransferase, no gene assigned.
- L-Homoserine + O-Phospho-L-serine → O-Phospho-L-homoserine + L-Serine in the cytosol. Phosphoserine:homoserine phosphotransferase, no gene assigned.
- H2O + O-Phospho-L-homoserine → H+ + Phosphate + L-Threonine in the cytosol. Threonine synthase, no gene assigned.

Genes: YT_bin_39_GM001474, YT_bin_39_GM000212, YT_bin_39_GM000910, YT_bin_39_GM001351, YT_bin_39_GM000553